# Fructose and mannose metabolism - Salmonella enterica subsp. enterica serovar Typhi Ty2
KEGG pathway stt00051
Organism: Salmonella enterica subsp. enterica serovar Typhi Ty2 (Prokaryotes > Bacteria > Enterobacteria > Salmonella)
Genes are placed on KEGG's reference pathway by orthology. The organism may not use every step.
Class: Metabolism > Carbohydrate metabolism

GDP-Man biosynthesis, Fru-6P => GDP-Man (module M01000, complete in this genome)
1) D-Fructose 6-phosphate <=> D-Mannose 6-phosphate. D-Mannose 6-phosphate <=> D-Fructose 6-phosphate (R00772, EC 5.3.1.8). Catalysed by mannose-6-phosphate isomerase: manA (t1335).
2) D-Mannose 6-phosphate <=> D-Mannose 1-phosphate (R01818, EC 5.4.2.8). Catalysed by phosphomannomutase: manB (t0768), rfbK (t0790).
3) D-Mannose 1-phosphate => GDP-mannose. GTP + D-Mannose 1-phosphate <=> Diphosphate + GDP-mannose (R00885, EC 2.7.7.13). Catalysed by mannose-1-phosphate guanylyltransferase: manC (t0767), rfbM (t0789).

GDP-L-Fuc biosynthesis, GDP-Man => GDP-L-Fuc (module M01016, complete in this genome)
1) GDP-mannose => GDP-4-dehydro-6-deoxy-D-mannose. GDP-mannose <=> GDP-4-dehydro-6-deoxy-D-mannose + H2O (R00888, EC 4.2.1.47). Catalysed by GDPmannose 4,6-dehydratase: gmd (t0763).
2) GDP-4-dehydro-6-deoxy-D-mannose => GDP-L-fucose. GDP-L-fucose + NADP+ <=> GDP-4-dehydro-6-deoxy-D-mannose + NADPH + H+ (R05692, EC 1.1.1.271). Catalysed by GDP-L-fucose synthase: fcl (t0765).

Further reactions
* D-Fructose => D-Fructose 6-phosphate. ATP + D-Fructose <=> ADP + D-Fructose 6-phosphate (R00760, EC 2.7.1.4). Catalysed by fructokinase: yajF (t2471).
* D-Fructose 6-phosphate => D-Fructose 1,6-bisphosphate. ATP + D-Fructose 6-phosphate <=> ADP + D-Fructose 1,6-bisphosphate (R00756, EC 2.7.1.11). Catalysed by 6-phosphofructokinase 1: pfkA (t3557); 6-phosphofructokinase 2: pfkB (t1206).
* D-Fructose 1,6-bisphosphate => D-Fructose 6-phosphate. D-Fructose 1,6-bisphosphate + H2O <=> D-Fructose 6-phosphate + Orthophosphate (R00762, EC 3.1.3.11). Catalysed by fructose-1,6-bisphosphatase II: glpX (t3533); fructose-1,6-bisphosphatase I: fbp (t4469).
* D-Fructose 1,6-bisphosphate <=> D-Glyceraldehyde 3-phosphate. D-Fructose 1,6-bisphosphate <=> Glycerone phosphate + D-Glyceraldehyde 3-phosphate (R01068, EC 4.1.2.13). Catalysed by fructose-bisphosphate aldolase, class II: fba (t2987); fructose-bisphosphate aldolase, class I: fbaB (t0715).
* D-Glyceraldehyde 3-phosphate <=> Glycerone phosphate (R01015, EC 5.3.1.1). Catalysed by triosephosphate isomerase (TIM): tpiA (t3537).
* D-Fructose 1-phosphate <=> Glycerone phosphate + D-Glyceraldehyde (R02568, EC 4.1.2.13). Catalysed by fructose-bisphosphate aldolase, class II: fba; fructose-bisphosphate aldolase, class I: fbaB.
* D-Fructose 1-phosphate => D-Fructose 1,6-bisphosphate. ATP + D-Fructose 1-phosphate <=> ADP + D-Fructose 1,6-bisphosphate (R13203, EC 2.7.1.56). Catalysed by 1-phosphofructokinase: fruK (t0649).
* D-Fructose => D-Fructose 1-phosphate. Protein N(pi)-phospho-L-histidine + D-Fructose <=> Protein histidine + D-Fructose 1-phosphate (R03232, EC 2.7.1.202). Catalysed by fructose PTS system EIIBC or EIIC component: fruA (t0651), t3175, t3665.
* D-Mannose => D-Mannose 6-phosphate. Protein N(pi)-phospho-L-histidine + D-Mannose <=> Protein histidine + D-Mannose 6-phosphate (R02630, EC 2.7.1.191). Catalysed by mannose PTS system EIIAB component: manX (t1048); mannose PTS system EIIC component: manY (t1047); mannose PTS system EIID component: manZ (t1046).
* 2-(alpha-D-Mannosyl)-3-phosphoglycerate => 2-O-(alpha-D-Mannosyl)-D-glycerate. 2-(alpha-D-Mannosyl)-3-phosphoglycerate + H2O <=> 2-O-(alpha-D-Mannosyl)-D-glycerate + Orthophosphate (R05790, EC 3.1.3.70). Catalysed by mannosyl-3-phosphoglycerate phosphatase: t0892.
* L-Rhamnose <=> L-Rhamnulose (R02437, EC 5.3.1.14). Catalysed by L-rhamnose isomerase: rhaA (t3573).
* L-Rhamnulose => L-Rhamnulose 1-phosphate. ATP + L-Rhamnulose <=> ADP + L-Rhamnulose 1-phosphate (R03014, EC 2.7.1.5). Catalysed by rhamnulokinase: rhaB (t3572).
* L-Rhamnonate => 2-Dehydro-3-deoxy-L-rhamnonate. L-Rhamnonate <=> 2-Dehydro-3-deoxy-L-rhamnonate + H2O (R03774, EC 4.2.1.90). Catalysed by L-rhamnonate dehydratase: t0572.
* 2-Dehydro-3-deoxy-L-rhamnonate => (S)-Lactaldehyde. 2-Dehydro-3-deoxy-L-rhamnonate <=> (S)-Lactaldehyde + Pyruvate (R02261, EC 4.1.2.53). Catalysed by 2-dehydro-3-deoxy-L-rhamnonate aldolase: t0574.
* alpha-D-Glucose <=> D-Fructose (R00878, EC 5.3.1.5). Catalysed by xylose isomerase: xylA (t3858).
* D-Sorbitol => Sorbitol 6-phosphate. Protein N(pi)-phospho-L-histidine + D-Sorbitol <=> Protein histidine + Sorbitol 6-phosphate (R05820, EC 2.7.1.198). Catalysed by glucitol/sorbitol PTS system EIIA component: srlB (t2735); glucitol/sorbitol PTS system EIIB component: srlE (t2734); glucitol/sorbitol PTS system EIIC component: srlA (t2733).
* Sorbitol 6-phosphate <=> D-Fructose 6-phosphate. Sorbitol 6-phosphate + NAD+ <=> D-Fructose 6-phosphate + NADH + H+ (R07133, EC 1.1.1.140). Catalysed by sorbitol-6-phosphate 2-dehydrogenase: srlD (t2736).
* L-Fucose <=> L-Fuculose (R03163, EC 5.3.1.25, 5.3.1.3). Catalysed by L-fucose/D-arabinose isomerase: fucI (t2884).
* L-Fuculose => L-Fuculose 1-phosphate. ATP + L-Fuculose <=> ADP + L-Fuculose 1-phosphate (R03241, EC 2.7.1.51). Catalysed by L-fuculokinase: fucK (t2885).
* L-Fuculose 1-phosphate => (S)-Lactaldehyde + Glycerone phosphate. L-Fuculose 1-phosphate <=> Glycerone phosphate + (S)-Lactaldehyde (R02262, EC 4.1.2.17). Catalysed by L-fuculose-phosphate aldolase: fucA (t2882).
* alpha-L-Fucopyranose <=> beta-L-Fucopyranose (R10764, EC 5.1.3.29). Catalysed by L-fucose mutarotase: fucU (t2886).
* D-Mannitol 1-phosphate <=> D-Fructose 6-phosphate. D-Mannitol 1-phosphate + NAD+ <=> D-Fructose 6-phosphate + NADH + H+ (R00758, EC 1.1.1.17). Catalysed by mannitol-1-phosphate 5-dehydrogenase: mtlD (t3833).
* D-Mannitol 1-phosphate <=> Mannitol. D-Mannitol 1-phosphate + H2O <=> Mannitol + Orthophosphate (R02167, EC 3.1.3.22). Catalysed by mannitol-1-/sugar-/sorbitol-6-phosphatase: t0530; mannitol-1-/sugar-/sorbitol-6-/2-deoxyglucose-6-phosphatase: t1202.
* Mannitol => D-Mannitol 1-phosphate. Protein N(pi)-phospho-L-histidine + Mannitol <=> Protein histidine + D-Mannitol 1-phosphate (R02704, EC 2.7.1.197). Catalysed by mannitol PTS system EIICBA or EIICB component: mtlA (t3834).

Compounds on the reference map, across all species
D-Fructose 6-phosphate; D-Fructose; GDP-mannose; Glycerone phosphate; D-Glyceraldehyde 3-phosphate; D-Mannose; (S)-Lactate; L-Sorbose; alpha-D-Glucose; D-Mannose 6-phosphate; GDP-L-fucose; D-Fructose 1,6-bisphosphate; Mannitol; (S)-Lactaldehyde; Mannan; L-Rhamnose; D-Glyceraldehyde; D-Mannose 1-phosphate; D-Mannitol 1-phosphate; beta-D-Fructose 2,6-bisphosphate; D-Sorbitol; L-Rhamnulose; GDP-D-mannuronate; L-Fucose; D-Fructose 1-phosphate; Sorbitol 6-phosphate; L-Fuculose 1-phosphate; L-Rhamnulose 1-phosphate; GDP-4-dehydro-6-deoxy-D-mannose; Fructan; D-Allose; L-Fuconate; L-Fuculose; (Alginate)n; L-Rhamnonate; L-Rhamnofuranose; 1,4-beta-D-Mannan; Sorbose 1-phosphate; D-Allose 6-phosphate; GDP-6-deoxy-D-talose; L-Fucose 1-phosphate; L-Rhamnono-1,4-lactone; GDP-6-deoxy-D-mannose; beta-D-Fructose 2-phosphate; 2-Dehydro-3-deoxy-L-fuconate; 2-Dehydro-3-deoxy-L-rhamnonate; (beta-D-Mannuronate)n; Oligouronide with 4-deoxy-alpha-L-erythro-hex-4-enopyranuronosyl group; ADP-mannose; 2-(alpha-D-Mannosyl)-3-phosphoglycerate; 2-O-(alpha-D-Mannosyl)-D-glycerate; L-Fucono-1,5-lactone; D-Allulose 6-phosphate; 2,4-Diketo-3-deoxy-L-fuconate; beta-L-Fucopyranose

Modules complete in this genome
* GDP-L-Fuc biosynthesis, GDP-Man => GDP-L-Fuc (M01016)
* GDP-Man biosynthesis, Fru-6P => GDP-Man (M01000)

Related pathways
* Glycolysis / Gluconeogenesis; Galactose metabolism; Ascorbate and aldarate metabolism; Amino sugar and nucleotide sugar metabolism; Pyruvate metabolism
